Metabolic pathways - Aminithiophilus ramosus (part 4 of 5)
KEGG pathway aram01100
Organism: Aminithiophilus ramosus (Prokaryotes > Bacteria > Synergistota > Aminithiophilus)
Projected from a reference pathway through KEGG orthologs, so not all of it need apply to this organism.

## Further reactions
- Formylmethanofuran <=> 5-Formyl-5,6,7,8-tetrahydromethanopterin. Formylmethanofuran + 5,6,7,8-Tetrahydromethanopterin <=> Methanofuran + 5-Formyl-5,6,7,8-tetrahydromethanopterin (R03390, EC 2.3.1.101). Catalysed by formylmethanofuran--tetrahydromethanopterin N-formyltransferase: fhcD (KAR29_10140).
- 5-Formyl-5,6,7,8-tetrahydromethanopterin <=> 5,10-Methenyltetrahydromethanopterin. 5,10-Methenyltetrahydromethanopterin + H2O <=> 5-Formyl-5,6,7,8-tetrahydromethanopterin + H+ (R03464, EC 3.5.4.27). Catalysed by methenyltetrahydromethanopterin cyclohydrolase: KAR29_10130.
- N-Acetyl-L-citrulline <=> L-Citrulline. N-Acetyl-L-citrulline + H2O <=> Acetate + L-Citrulline (R09107, EC 3.5.1.16). Catalysed by acetylornithine deacetylase: KAR29_00820, KAR29_00865, KAR29_13795.
- Anthraniloyl-CoA <=> 2-Methylquinolin-4-ol. Anthraniloyl-CoA + 2 Malonyl-CoA <=> 2-Methylquinolin-4-ol + 3 CO2 + 3 CoA (R12049, EC 2.3.1.-). Catalysed by acyl carrier protein: acpP (KAR29_03100).
- Indoleglycerol phosphate <=> Indole. Indoleglycerol phosphate <=> Indole + D-Glyceraldehyde 3-phosphate (R02340, EC 4.2.1.20). Catalysed by tryptophan synthase alpha chain: trpA; tryptophan synthase beta chain: trpB.
- 7,8-Dihydroneopterin 3'-triphosphate <=> 6-Carboxy-5,6,7,8-tetrahydropterin. 7,8-Dihydroneopterin 3'-triphosphate + H2O <=> 6-Carboxy-5,6,7,8-tetrahydropterin + Acetaldehyde + Triphosphate (R09959, EC 4.1.2.50). Catalysed by 6-pyruvoyltetrahydropterin/6-carboxytetrahydropterin synthase: queD (KAR29_07370).
- L-2-Amino-6-oxoheptanedioate <=> meso-2,6-Diaminoheptanedioate. meso-2,6-Diaminoheptanedioate + NADP+ + H2O <=> L-2-Amino-6-oxoheptanedioate + Ammonia + NADPH + H+ (R02755, EC 1.4.1.16). Catalysed by diaminopimelate dehydrogenase: KAR29_00655.
- Acetate <=> Acetyl phosphate. ATP + Acetate <=> ADP + Acetyl phosphate (R00315, EC 2.7.2.1). Catalysed by acetate kinase: KAR29_03145.
- Thiamin monophosphate <=> Thiamine. Thiamin monophosphate + H2O <=> Thiamine + Orthophosphate (R02135, EC 3.1.3.1, 3.1.3.100). Catalysed by alkaline phosphatase: KAR29_10650; ribosome biogenesis GTPase / thiamine phosphate phosphatase: rsgA (KAR29_03820).
- Thiamine <=> Thiamin diphosphate. ATP + Thiamine <=> AMP + Thiamin diphosphate (R00619, EC 2.7.6.2). Catalysed by thiamine pyrophosphokinase: KAR29_06870.
- UDP-N-acetyl-alpha-D-glucosamine <=> UDP-2-acetamido-2,6-dideoxy-beta-L-arabino-hexos-4-ulose. UDP-N-acetyl-alpha-D-glucosamine <=> UDP-2-acetamido-2,6-dideoxy-beta-L-arabino-hexos-4-ulose + H2O (R09697, EC 4.2.1.115). Catalysed by UDP-N-acetylglucosamine 4,6-dehydratase: pseB (KAR29_08820).
- Uracil <=> 5,6-Dihydrouracil. 5,6-Dihydrouracil + NAD+ <=> Uracil + NADH + H+ (R00977, EC 1.3.1.1). Catalysed by dihydropyrimidine dehydrogenase (NAD+) subunit PreA: preA (KAR29_08225).
- 5,6-Dihydrouracil <=> 3-Ureidopropionate. 5,6-Dihydrouracil + H2O <=> 3-Ureidopropionate (R02269, EC 3.5.2.2). Catalysed by dihydropyrimidinase: hydA (KAR29_01315).
- Thymine <=> (R)-5,6-Dihydrothymine. (R)-5,6-Dihydrothymine + NAD+ <=> Thymine + NADH + H+ (R11026, EC 1.3.1.1). Catalysed by dihydropyrimidine dehydrogenase (NAD+) subunit PreA: preA.
- (R)-5,6-Dihydrothymine <=> (R)-3-Ureidoisobutyrate. (R)-5,6-Dihydrothymine + H2O <=> (R)-3-Ureidoisobutyrate (R03055, EC 3.5.2.2). Catalysed by dihydropyrimidinase: hydA.
- L-Threonine <=> 2-Oxobutanoate. L-Threonine <=> 2-Oxobutanoate + Ammonia (R00996, EC 4.3.1.19). Catalysed by threonine dehydratase: KAR29_00330, KAR29_13060; L-serine/L-threonine ammonia-lyase: KAR29_10765.
- 7,8-Dihydroneopterin 3'-triphosphate <=> 6-Pyruvoyltetrahydropterin. 7,8-Dihydroneopterin 3'-triphosphate <=> 6-Pyruvoyltetrahydropterin + Triphosphate (R04286, EC 4.2.3.12). Catalysed by 6-pyruvoyltetrahydropterin/6-carboxytetrahydropterin synthase: queD.
- Ammonia <=> L-Glutamine. ATP + L-Glutamate + Ammonia <=> ADP + Orthophosphate + L-Glutamine (R00253, EC 6.3.1.2). Catalysed by glutamine synthetase: KAR29_04305.
- 2,4-Bis(acetamido)-2,4,6-trideoxy-beta-L-altropyranose <=> Pseudaminic acid. 2,4-Bis(acetamido)-2,4,6-trideoxy-beta-L-altropyranose + Phosphoenolpyruvate + H2O <=> Pseudaminic acid + Orthophosphate (R09841, EC 2.5.1.97). Catalysed by pseudaminic acid synthase: KAR29_08815.
- (2R)-O-Phospho-3-sulfolactate <=> (2R)-3-Sulfolactate. (2R)-O-Phospho-3-sulfolactate + H2O <=> (2R)-3-Sulfolactate + Orthophosphate (R05789, EC 3.1.3.71). Catalysed by 2-phosphosulfolactate phosphatase: KAR29_11780.
- (2R)-3-Sulfolactate <=> 3-Sulfopyruvate. (2R)-3-Sulfolactate + NAD+ <=> 3-Sulfopyruvate + NADH + H+ (R07136, EC 1.1.1.337). Catalysed by L-2-hydroxycarboxylate dehydrogenase (NAD+): KAR29_04645.
- N-Acetylornithine <=> L-Ornithine. N-Acetylornithine + H2O <=> Acetate + L-Ornithine (R00669, EC 3.5.1.16). Catalysed by acetylornithine deacetylase: KAR29_00820, KAR29_00865, KAR29_13795.
- D-Glyceraldehyde <=> D-Glycerate. D-Glyceraldehyde + H2O + Oxidized ferredoxin <=> D-Glycerate + H+ + Reduced ferredoxin (R08571, EC 1.2.7.5). Catalysed by aldehyde:ferredoxin oxidoreductase: KAR29_01190, KAR29_01530, KAR29_03580, KAR29_03885, KAR29_08265, KAR29_13790.
- GTP <=> (8S)-3',8-Cyclo-7,8-dihydroguanosine 5'-triphosphate. GTP + S-Adenosyl-L-methionine + Reduced acceptor <=> (8S)-3',8-Cyclo-7,8-dihydroguanosine 5'-triphosphate + 5'-Deoxyadenosine + L-Methionine + Acceptor (R09394, EC 4.1.99.22). Catalysed by GTP 3',8-cyclase: moaA (KAR29_06750).
- (8S)-3',8-Cyclo-7,8-dihydroguanosine 5'-triphosphate <=> Precursor Z. (8S)-3',8-Cyclo-7,8-dihydroguanosine 5'-triphosphate + H2O <=> Precursor Z + Diphosphate (R11372, EC 4.6.1.17). Catalysed by cyclic pyranopterin monophosphate synthase: moaC (KAR29_06755).
- Adenylated molybdopterin <=> Molybdoenzyme molybdenum cofactor. Adenylated molybdopterin + Molybdate <=> Molybdoenzyme molybdenum cofactor + AMP + H2O (R09735, EC 2.10.1.1). Catalysed by molybdopterin molybdotransferase: KAR29_06740, KAR29_06745, KAR29_10295.
- L-Serine <=> Pyruvate. L-Serine <=> Pyruvate + Ammonia (R00220, EC 4.3.1.17, 4.3.1.19). Catalysed by L-serine dehydratase: sdaAB (KAR29_02105), sdaAA (KAR29_02110), KAR29_12340; threonine dehydratase: KAR29_00330, KAR29_13060; L-serine/L-threonine ammonia-lyase: KAR29_10765.
- 8-Amino-7-(carboxyamino)nonanoate <=> Dethiobiotin. 8-Amino-7-(carboxyamino)nonanoate + ATP <=> Dethiobiotin + ADP + Orthophosphate (R12934, EC 6.3.3.3). Catalysed by dethiobiotin synthetase: bioD.
- Decaprenol phosphate + UDP-N-acetyl-D-glucosamine <=> GlcNAc-pyrophosphoryldecaprenol. UDP-N-acetyl-D-glucosamine + Decaprenol phosphate <=> UMP + GlcNAc-pyrophosphoryldecaprenol (R12075, EC 2.7.8.35). Catalysed by UDP-GlcNAc:undecaprenyl-phosphate/decaprenyl-phosphate GlcNAc-1-phosphate transferase: KAR29_07015.
- 1-Acyl-sn-glycerol 3-phosphate <=> Phosphatidate. Phosphatidate + CoA <=> 1-Acyl-sn-glycerol 3-phosphate + Acyl-CoA (R02241, EC 2.3.1.51). Catalysed by 1-acyl-sn-glycerol-3-phosphate acyltransferase: KAR29_03230.
- Prephenate <=> Phenylpyruvate. Prephenate <=> Phenylpyruvate + H2O + CO2 (R01373, EC 4.2.1.51). Catalysed by chorismate mutase / prephenate dehydratase: pheA.
- Phenylpyruvate <=> L-Phenylalanine. L-Phenylalanine + 2-Oxoglutarate <=> Phenylpyruvate + L-Glutamate (R00694, EC 2.6.1.1, 2.6.1.9). Catalysed by aspartate aminotransferase: KAR29_11830; histidinol-phosphate aminotransferase: KAR29_02915, hisC.
- 4-Aminobutanoate <=> Succinate semialdehyde. 4-Aminobutanoate + 2-Oxoglutarate <=> Succinate semialdehyde + L-Glutamate (R01648, EC 2.6.1.19). Catalysed by 4-aminobutyrate aminotransferase: KAR29_05345.
- alpha-D-Glucose 6-phosphate <=> D-Glucose 1-phosphate. D-Glucose 1-phosphate <=> alpha-D-Glucose 6-phosphate (R00959, EC 5.4.2.2). Catalysed by phosphomannomutase / phosphoglucomutase: KAR29_11630.
- dTDP-3-amino-3,6-dideoxy-D-glucose <=> dTDP-D-mycaminose. dTDP-3-amino-3,6-dideoxy-D-glucose + 2 S-Adenosyl-L-methionine <=> dTDP-D-mycaminose + 2 S-Adenosyl-L-homocysteine + 2 H+ (R06439, EC 2.1.1.235). Catalysed by dTDP-3-amino-3,6-dideoxy-alpha-D-glucopyranose N,N-dimethyltransferase: KAR29_01360.
- L-Ornithine <=> D-Ornithine (R00672, EC 5.1.1.10, 5.1.1.12). Catalysed by ornithine racemase: KAR29_07780; amino-acid racemase: KAR29_05360.
- L-Arogenate <=> L-Phenylalanine. L-Arogenate <=> L-Phenylalanine + H2O + CO2 (R00691, EC 4.2.1.51). Catalysed by chorismate mutase / prephenate dehydratase: pheA.
- L-Glutamate 5-semialdehyde <=> L-Glutamate. L-Glutamate 5-semialdehyde + NADP+ + H2O <=> L-Glutamate + NADPH + H+ (R13148, EC 1.2.1.88). Catalysed by 1-pyrroline-5-carboxylate dehydrogenase: pruA (KAR29_00350), pruA (KAR29_11580).
- L-Ornithine <=> Putrescine. L-Ornithine <=> Putrescine + CO2 (R00670, EC 4.1.1.17). Catalysed by ornithine decarboxylase: KAR29_05885.
- UDP-N-acetyl-alpha-D-glucosamine <=> UDP-N-acetyl-D-mannosamine (R00420, EC 5.1.3.14). Catalysed by UDP-N-acetylglucosamine 2-epimerase (non-hydrolysing): wecB (KAR29_09565).
- Hexadecanoic acid <=> Palmitoyl-CoA. ATP + Hexadecanoic acid + CoA <=> AMP + Palmitoyl-CoA + Diphosphate (R01280, EC 6.2.1.3). Catalysed by long-chain-fatty-acid---CoA ligase: KAR29_13740.
- Ubiquinone + NADH + H+ => Ubiquinol + NAD+. Ubiquinone + NADH + H+ + 4 H+ <=> Ubiquinol + NAD+ + 4 H+ (R11945, EC 7.1.1.2). Catalysed by NADH-quinone oxidoreductase subunit E: nuoE (KAR29_00250), KAR29_03600; NADH-quinone oxidoreductase subunit F: KAR29_00260, KAR29_03595; NADH-quinone oxidoreductase subunit K: KAR29_07985, KAR29_10615; bidirectional [NiFe] hydrogenase diaphorase subunit: KAR29_03590.
- D-Ribose 5-phosphate <=> 5-Phospho-alpha-D-ribose 1-diphosphate. ATP + D-Ribose 5-phosphate <=> AMP + 5-Phospho-alpha-D-ribose 1-diphosphate (R01049, EC 2.7.6.1). Catalysed by ribose-phosphate pyrophosphokinase: KAR29_07725.
- ADP + Orthophosphate <=> ATP + H2O. ATP + H2O <=> ADP + Orthophosphate (R00086, EC 3.6.1.15). Catalysed by nucleoside-triphosphatase: KAR29_10315.
- Malonyl-[acyl-carrier protein] + Hexadecanoyl-[acp] <=> 3-Oxostearoyl-[acp]. Hexadecanoyl-[acp] + Malonyl-[acyl-carrier protein] <=> 3-Oxostearoyl-[acp] + Acyl-carrier protein + CO2 (R07762, EC 2.3.1.179). Catalysed by 3-oxoacyl-[acyl-carrier-protein] synthase II: fabF.
- 3-Oxostearoyl-[acp] <=> (3R)-3-Hydroxyoctadecanoyl-[acyl-carrier protein]. 3-Oxostearoyl-[acp] + NADPH + H+ <=> (3R)-3-Hydroxyoctadecanoyl-[acyl-carrier protein] + NADP+ (R07763, EC 1.1.1.100). Catalysed by 3-oxoacyl-[acyl-carrier protein] reductase: fabG.
- (3R)-3-Hydroxyoctadecanoyl-[acyl-carrier protein] <=> (2E)-Octadecenoyl-[acp]. (3R)-3-Hydroxyoctadecanoyl-[acyl-carrier protein] <=> (2E)-Octadecenoyl-[acp] + H2O (R07764, EC 2.3.1.-, 4.2.1.-). Catalysed by 3-hydroxyacyl-[acyl-carrier-protein] dehydratase: fabZ.
- (2E)-Octadecenoyl-[acp] <=> Octadecanoyl-[acyl-carrier protein]. (2E)-Octadecenoyl-[acp] + NADH + H+ <=> Octadecanoyl-[acyl-carrier protein] + NAD+ (R07765, EC 1.3.1.9). Catalysed by enoyl-[acyl-carrier protein] reductase II: fabK.
- CoA <=> Acyl-carrier protein. CoA + Apo-[acyl-carrier protein] <=> Adenosine 3',5'-bisphosphate + Acyl-carrier protein (R01625, EC 2.7.8.7). Catalysed by holo-[acyl-carrier protein] synthase: KAR29_06520.
- Pantetheine 4'-phosphate <=> Dephospho-CoA. Dephospho-CoA + H2O <=> Pantetheine 4'-phosphate + AMP (R03036, EC 3.6.1.9). Catalysed by nucleoside triphosphate diphosphatase: mazG (KAR29_07705).
- Butanoyl-CoA <=> Acetoacetyl-CoA. Butanoyl-CoA + Acetoacetate <=> Butanoic acid + Acetoacetyl-CoA (R01365, EC 2.8.3.9). Catalysed by acetate CoA/acetoacetate CoA-transferase alpha subunit: KAR29_08470; acetate CoA/acetoacetate CoA-transferase beta subunit: KAR29_08465.
- Acetoacetyl-CoA <=> Acetoacetate. Acetoacetyl-CoA + Acetate <=> Acetoacetate + Acetyl-CoA (R01359, EC 2.8.3.8). Catalysed by acetate CoA/acetoacetate CoA-transferase alpha subunit: KAR29_08470; acetate CoA/acetoacetate CoA-transferase beta subunit: KAR29_08465.
- 3-Oxopropanoate <=> beta-Alanine. beta-Alanine + 2-Oxoglutarate <=> 3-Oxopropanoate + L-Glutamate (R00908, EC 2.6.1.19). Catalysed by 4-aminobutyrate aminotransferase: KAR29_05345.
- Fumarate <=> L-Aspartate. L-Aspartate <=> Fumarate + Ammonia (R00490, EC 4.3.1.1). Catalysed by aspartate ammonia-lyase: KAR29_08195.
- L-Glutamate <=> L-Glutamine. L-Glutamine + H2O <=> L-Glutamate + Ammonia (R00256, EC 3.5.1.2, 6.3.5.5). Catalysed by glutaminase: glsA (KAR29_01540); carbamoyl-phosphate synthase large subunit: carB; carbamoyl-phosphate synthase small subunit: carA; phosphoribosylformylglycinamidine synthase subunit PurQ / glutaminase: purQ.
- 2-Oxoglutaramate <=> 2-Oxoglutarate. 2-Oxoglutaramate + H2O <=> 2-Oxoglutarate + Ammonia (R00269, EC 3.5.1.3). Catalysed by omega-amidase: KAR29_03930, KAR29_04180, KAR29_04225.
- 2-Oxoglutarate <=> L-Glutamate. 2 L-Glutamate + NADP+ <=> L-Glutamine + 2-Oxoglutarate + NADPH + H+ (R00114, EC 1.4.1.13). Catalysed by glutamate synthase (NADPH) small chain: gltA.
- L-Glutamate <=> (S)-1-Pyrroline-5-carboxylate. (S)-1-Pyrroline-5-carboxylate + NAD+ + 2 H2O <=> L-Glutamate + NADH + H+ (R00707, EC 1.2.1.88). Catalysed by 1-pyrroline-5-carboxylate dehydrogenase: pruA.
- 2-Oxoglutarate <=> L-Glutamate. L-Glutamate + NAD+ + H2O <=> 2-Oxoglutarate + Ammonia + NADH + H+ (R00243, EC 1.4.1.3). Catalysed by glutamate dehydrogenase (NAD(P)+): KAR29_06585.
- (4R)-4-Hydroxy-2-oxoglutarate <=> L-erythro-4-Hydroxyglutamate. L-erythro-4-Hydroxyglutamate + 2-Oxoglutarate <=> (4R)-4-Hydroxy-2-oxoglutarate + L-Glutamate (R05052, EC 2.6.1.1). Catalysed by aspartate aminotransferase: KAR29_11830.
- L-erythro-4-Hydroxyglutamate <=> L-1-Pyrroline-3-hydroxy-5-carboxylate. L-1-Pyrroline-3-hydroxy-5-carboxylate + NAD+ + 2 H2O <=> L-erythro-4-Hydroxyglutamate + NADH + H+ (R04444, EC 1.2.1.88). Catalysed by 1-pyrroline-5-carboxylate dehydrogenase: pruA.
- L-erythro-4-Hydroxyglutamate <=> L-1-Pyrroline-3-hydroxy-5-carboxylate. L-1-Pyrroline-3-hydroxy-5-carboxylate + NADP+ + 2 H2O <=> L-erythro-4-Hydroxyglutamate + NADPH + H+ (R04445, EC 1.2.1.88). Catalysed by 1-pyrroline-5-carboxylate dehydrogenase: pruA.
- L-erythro-4-Hydroxyglutamate <=> L-4-Hydroxyglutamate semialdehyde. L-erythro-4-Hydroxyglutamate + NADH + H+ <=> L-4-Hydroxyglutamate semialdehyde + NAD+ + H2O (R05051, EC 1.2.1.88). Catalysed by 1-pyrroline-5-carboxylate dehydrogenase: pruA.
- L-Serine + Glyoxylate <=> Glycine + Hydroxypyruvate. L-Serine + Pyruvate <=> Hydroxypyruvate + L-Alanine (R00585, EC 2.6.1.51). Catalysed by alanine-glyoxylate transaminase / serine-glyoxylate transaminase / serine-pyruvate transaminase: KAR29_07390.
- Glycine <=> L-2-Amino-3-oxobutanoic acid. Acetyl-CoA + Glycine <=> CoA + L-2-Amino-3-oxobutanoic acid (R00371, EC 2.3.1.29). Catalysed by glycine C-acetyltransferase: KAR29_05225.
- Glycine <=> L-Threonine. L-Threonine <=> Glycine + Acetaldehyde (R00751, EC 4.1.2.48). Catalysed by threonine aldolase: ltaE (KAR29_02635).
- Ammonia <=> Hydroxylamine. Ammonia + NAD+ + H2O <=> Hydroxylamine + NADH + H+ (R00143, EC 1.7.99.1). Catalysed by hydroxylamine reductase: hcp (KAR29_05085), hcp (KAR29_05785).
- Ammonia <=> Carbamoyl phosphate. ATP + Ammonia + HCO3- <=> ADP + Carbamoyl phosphate + H2O (R00150, EC 2.7.2.2). Catalysed by carbamate kinase: arcC (KAR29_03650).
- (S)-Lactate <=> (R)-Lactate (R01450, EC 5.1.2.1). Catalysed by lactate racemase: larA (KAR29_01210), KAR29_11715.
- Pyruvate <=> L-Cysteine. L-Cysteine + H2O <=> Hydrogen sulfide + Pyruvate + Ammonia (R00782, EC 4.4.1.13). Catalysed by cysteine-S-conjugate beta-lyase: KAR29_12950.
- L-Cystine <=> Thiocysteine. L-Cystine + H2O <=> Pyruvate + Ammonia + Thiocysteine (R02408, EC 4.4.1.13). Catalysed by cysteine-S-conjugate beta-lyase: KAR29_12950.
- L-Cysteate <=> 3-Sulfopyruvate. L-Cysteate + 2-Oxoglutarate <=> 3-Sulfopyruvate + L-Glutamate (R02433, EC 2.6.1.1). Catalysed by aspartate aminotransferase: KAR29_11830.
- D-Alanine <=> D-Alanyl-D-alanine. ATP + 2 D-Alanine <=> ADP + Orthophosphate + D-Alanyl-D-alanine (R01150, EC 6.3.2.4). Catalysed by D-alanine-D-alanine ligase: KAR29_01945, KAR29_01950, KAR29_09470.
- L-Cysteine <=> D-Cysteine (R00903, EC 5.1.1.10). Catalysed by amino-acid racemase: KAR29_05360.
- 3-Sulfinylpyruvate <=> 3-Sulfino-L-alanine. 3-Sulfino-L-alanine + 2-Oxoglutarate <=> 3-Sulfinylpyruvate + L-Glutamate (R02619, EC 2.6.1.1). Catalysed by aspartate aminotransferase: KAR29_11830.
- L-Cysteine + [Enzyme]-cysteine <=> [Enzyme]-S-sulfanylcysteine. [Enzyme]-cysteine + L-Cysteine <=> [Enzyme]-S-sulfanylcysteine + L-Alanine (R07460, EC 2.8.1.7). Catalysed by cysteine desulfurase: nifS (KAR29_12320).
- Mercaptopyruvate <=> L-Cysteine. L-Cysteine + 2-Oxoglutarate <=> Mercaptopyruvate + Glutamate (R00896, EC 2.6.1.1). Catalysed by aspartate aminotransferase: KAR29_11830.
- Phosphoenolpyruvate <=> Pyruvate. Nucleoside triphosphate + Pyruvate <=> NDP + Phosphoenolpyruvate (R02320, EC 2.7.1.40). Catalysed by pyruvate kinase: pyk.
- Oxaloacetate <=> Pyruvate. Oxaloacetate + 2 Sodium cation <=> Pyruvate + CO2 + 2 Sodium cation (R12212, EC 7.2.4.2). Catalysed by oxaloacetate decarboxylase (Na+ extruding) subunit alpha: KAR29_07700; carboxybiotin decarboxylase: KAR29_02205, KAR29_05470, KAR29_07025.
- L-Threonine <=> L-Threonine O-3-phosphate. L-Threonine + ATP <=> L-Threonine O-3-phosphate + ADP (R06531, EC 2.7.1.177). Catalysed by L-threonine kinase: KAR29_13755.
- L-Threonine O-3-phosphate <=> D-1-Aminopropan-2-ol O-phosphate. L-Threonine O-3-phosphate <=> D-1-Aminopropan-2-ol O-phosphate + CO2 (R06530, EC 4.1.1.81). Catalysed by threonine-phosphate decarboxylase: KAR29_03560.
- D-Glutamate <=> D-Glutamine. D-Glutamine + H2O <=> D-Glutamate + Ammonia (R01579, EC 3.5.1.2). Catalysed by glutaminase: glsA; phosphoribosylformylglycinamidine synthase subunit PurQ / glutaminase: purQ.
- L-Glutamine <=> D-Glutamine (R00579, EC 5.1.1.10). Catalysed by amino-acid racemase: KAR29_05360.
- 5'-Methylthioadenosine <=> 5'-S-Methyl-5'-thioinosine. 5'-Methylthioadenosine + H2O <=> 5'-S-Methyl-5'-thioinosine + Ammonia (R09660, EC 3.5.4.31). Catalysed by 5-methylthioadenosine/S-adenosylhomocysteine deaminase: KAR29_07495.
- (S)-3-Hydroxyisobutyrate <=> (S)-Methylmalonate semialdehyde. (S)-3-Hydroxyisobutyrate + NAD+ <=> (S)-Methylmalonate semialdehyde + NADH + H+ (R05066, EC 1.1.1.31). Catalysed by 3-hydroxyisobutyrate dehydrogenase: KAR29_08435.
- 2-Phenylacetamide <=> Phenylacetic acid. 2-Phenylacetamide + H2O <=> Phenylacetic acid + Ammonia (R02540, EC 3.5.1.4). Catalysed by amidase: KAR29_03860, KAR29_11205.
- Glycerone phosphate <=> Methylglyoxal. Glycerone phosphate <=> Methylglyoxal + Orthophosphate (R01016, EC 4.2.3.3). Catalysed by methylglyoxal synthase: KAR29_10575.
- GTP <=> GMP. GTP + H2O <=> GMP + Diphosphate (R00426, EC 3.6.1.9). Catalysed by nucleoside triphosphate diphosphatase: mazG.
- GTP <=> Guanosine 3'-diphosphate 5'-triphosphate. ATP + GTP <=> AMP + Guanosine 3'-diphosphate 5'-triphosphate (R00429, EC 2.7.6.5). Catalysed by GTP diphosphokinase / guanosine-3',5'-bis(diphosphate) 3'-diphosphatase: KAR29_09300.
- Guanosine 3'-diphosphate 5'-triphosphate <=> Guanosine 3',5'-bis(diphosphate). Guanosine 3'-diphosphate 5'-triphosphate + H2O <=> Guanosine 3',5'-bis(diphosphate) + Orthophosphate (R03409, EC 3.6.1.11, 3.6.1.40). Catalysed by exopolyphosphatase / guanosine-5'-triphosphate,3'-diphosphate pyrophosphatase: KAR29_05745, KAR29_09740.
- Guanosine 3',5'-bis(diphosphate) <=> GDP. Guanosine 3',5'-bis(diphosphate) + H2O <=> GDP + Diphosphate (R00336, EC 3.1.7.2). Catalysed by GTP diphosphokinase / guanosine-3',5'-bis(diphosphate) 3'-diphosphatase: KAR29_09300.
- GDP <=> GTP. GTP + Pyruvate <=> GDP + Phosphoenolpyruvate (R00430, EC 2.7.1.40). Catalysed by pyruvate kinase: pyk.
- Guanine <=> GMP. GMP + Diphosphate <=> Guanine + 5-Phospho-alpha-D-ribose 1-diphosphate (R01229, EC 2.4.2.22, 2.4.2.8). Catalysed by hypoxanthine phosphoribosyltransferase: hpt (KAR29_06490); xanthine phosphoribosyltransferase: gpt (KAR29_03760).
- Xanthine <=> Xanthosine 5'-phosphate. Xanthosine 5'-phosphate + Diphosphate <=> Xanthine + 5-Phospho-alpha-D-ribose 1-diphosphate (R02142, EC 2.4.2.22, 2.4.2.8). Catalysed by hypoxanthine phosphoribosyltransferase: hpt; xanthine phosphoribosyltransferase: gpt.
- Xanthosine 5'-phosphate <=> Xanthosine. Xanthosine 5'-phosphate + H2O <=> Xanthosine + Orthophosphate (R02719, EC 3.1.3.5). Catalysed by 5'/3'-nucleotidase: surE; 5'-nucleotidase / UDP-sugar diphosphatase: KAR29_03910.
- Xanthosine <=> Xanthine. Xanthosine + Orthophosphate <=> Xanthine + alpha-D-Ribose 1-phosphate (R02297, EC 2.4.2.1). Catalysed by purine-nucleoside phosphorylase: KAR29_07410; purine/pyrimidine-nucleoside phosphorylase: KAR29_10495.
- dGTP <=> dGMP. dGTP + H2O <=> dGMP + Diphosphate (R01855, EC 3.6.1.-). Catalysed by XTP/dITP diphosphohydrolase: KAR29_02660.
- Deoxyguanosine <=> dGMP. dGMP + H2O <=> Deoxyguanosine + Orthophosphate (R01968, EC 3.1.3.5). Catalysed by 5'/3'-nucleotidase: surE; 5'-nucleotidase / UDP-sugar diphosphatase: KAR29_03910.
- Deoxyguanosine <=> Guanine. Deoxyguanosine + Orthophosphate <=> Guanine + 2-Deoxy-D-ribose 1-phosphate (R01969, EC 2.4.2.1). Catalysed by purine-nucleoside phosphorylase: KAR29_07410.
- GTP <=> 7,8-Dihydroneopterin 2',3'-cyclic phosphate. GTP + H2O <=> 7,8-Dihydroneopterin 2',3'-cyclic phosphate + Formate + Diphosphate (R10348, EC 3.5.4.39). Catalysed by GTP cyclohydrolase IV: KAR29_10165.
- GTP <=> dGTP. GTP + Formate <=> dGTP + CO2 + H2O (R11633, EC 1.1.98.6). Catalysed by ribonucleoside-triphosphate reductase (formate): KAR29_01725.
- Tetrahydrofolate <=> Folinic acid. Folinic acid + L-Glutamate <=> Tetrahydrofolate + N-Formyl-L-glutamate (R03189, EC 2.1.2.5). Catalysed by glutamate formiminotransferase / 5-formyltetrahydrofolate cyclo-ligase: ftcD.
- Folinic acid <=> 5,10-Methenyltetrahydrofolate. ATP + Folinic acid + H+ <=> ADP + Orthophosphate + 5,10-Methenyltetrahydrofolate (R02301, EC 6.3.3.2). Catalysed by glutamate formiminotransferase / 5-formyltetrahydrofolate cyclo-ligase: ftcD.
- Tetrahydrofolate <=> 10-Formyltetrahydrofolate. L-Methionyl-tRNA + 10-Formyltetrahydrofolate <=> Tetrahydrofolate + N-Formylmethionyl-tRNA (R03940, EC 2.1.2.9). Catalysed by methionyl-tRNA formyltransferase: fmt (KAR29_07450), KAR29_08810.
- Tetrahydrofolate <=> 5,10-Methenyltetrahydrofolate. 5'-Phosphoribosylglycinamide + 5,10-Methenyltetrahydrofolate + H2O <=> 5'-Phosphoribosyl-N-formylglycinamide + Tetrahydrofolate (R04326, EC 2.1.2.2). Catalysed by phosphoribosylglycinamide formyltransferase 1: KAR29_03360.
- Adenylyl sulfate <=> P1,P4-Bis(5'-adenosyl)tetraphosphate. Adenylyl sulfate + ATP <=> Sulfate + P1,P4-Bis(5'-adenosyl)tetraphosphate (R01618, EC 2.7.7.53). Catalysed by ATP adenylyltransferase: KAR29_00390.
- Adenosine <=> Adenine. Adenosine + Orthophosphate <=> Adenine + alpha-D-Ribose 1-phosphate (R01561, EC 2.4.2.1). Catalysed by purine-nucleoside phosphorylase: KAR29_07410; purine-nucleoside/S-methyl-5'-thioadenosine phosphorylase / adenosine deaminase: KAR29_07065; purine/pyrimidine-nucleoside phosphorylase: KAR29_10495.
- AMP <=> Adenine. AMP + Diphosphate <=> Adenine + 5-Phospho-alpha-D-ribose 1-diphosphate (R00190, EC 2.4.2.7). Catalysed by adenine phosphoribosyltransferase: KAR29_10900.
- P1,P4-Bis(5'-adenosyl)tetraphosphate <=> ADP. ADP + ATP <=> Orthophosphate + P1,P4-Bis(5'-adenosyl)tetraphosphate (R00126, EC 2.7.7.53). Catalysed by ATP adenylyltransferase: KAR29_00390.
- ATP <=> AMP. ATP + H2O <=> AMP + Diphosphate (R00087, EC 3.6.1.9). Catalysed by nucleoside triphosphate diphosphatase: mazG.
- dATP <=> dADP. dATP + Pyruvate <=> dADP + Phosphoenolpyruvate (R01138, EC 2.7.1.40). Catalysed by pyruvate kinase: pyk.
- dADP <=> dAMP. ATP + dAMP <=> ADP + dADP (R01547, EC 2.7.4.3). Catalysed by adenylate kinase: KAR29_09020.
- dAMP <=> Deoxyadenosine. dAMP + H2O <=> Deoxyadenosine + Orthophosphate (R02088, EC 3.1.3.5). Catalysed by 5'/3'-nucleotidase: surE; 5'-nucleotidase / UDP-sugar diphosphatase: KAR29_03910.
- Deoxyadenosine <=> Adenine. Deoxyadenosine + Orthophosphate <=> Adenine + 2-Deoxy-D-ribose 1-phosphate (R02557, EC 2.4.2.1). Catalysed by purine-nucleoside phosphorylase: KAR29_07410.
- ATP <=> dATP. ATP + Formate <=> dATP + CO2 + H2O (R11634, EC 1.1.98.6). Catalysed by ribonucleoside-triphosphate reductase (formate): KAR29_01725.
- Cob(I)yrinate a,c diamide <=> Adenosyl cobyrinate a,c diamide. Cob(I)yrinate a,c diamide + ATP <=> Adenosyl cobyrinate a,c diamide + Triphosphate (R05220, EC 2.5.1.17). Catalysed by cob(I)alamin adenosyltransferase: KAR29_06020; cob(I)alamin adenosyltransferase: cobO.
- 1-(5'-Phosphoribosyl)-5-amino-4-imidazolecarboxamide <=> 5-Amino-4-imidazolecarboxyamide. 1-(5'-Phosphoribosyl)-5-amino-4-imidazolecarboxamide + Diphosphate <=> 5-Amino-4-imidazolecarboxyamide + 5-Phospho-alpha-D-ribose 1-diphosphate (R04378, EC 2.4.2.7). Catalysed by adenine phosphoribosyltransferase: KAR29_10900.
- Hypoxanthine <=> Adenine. Adenine + H2O <=> Hypoxanthine + Ammonia (R01244, EC 3.5.4.2). Catalysed by adenine deaminase: ade (KAR29_03895).
- Hypoxanthine <=> Deoxyinosine. Deoxyinosine + Orthophosphate <=> Hypoxanthine + 2-Deoxy-D-ribose 1-phosphate (R02748, EC 2.4.2.1). Catalysed by purine-nucleoside phosphorylase: KAR29_07410.
- IMP <=> Hypoxanthine. IMP + Diphosphate <=> Hypoxanthine + 5-Phospho-alpha-D-ribose 1-diphosphate (R01132, EC 2.4.2.8). Catalysed by hypoxanthine phosphoribosyltransferase: hpt.
- Dimethylallyl diphosphate <=> tRNA containing 6-isopentenyladenosine. Dimethylallyl diphosphate + tRNA adenine <=> Diphosphate + tRNA containing 6-isopentenyladenosine (R01122, EC 2.5.1.75). Catalysed by tRNA dimethylallyltransferase: miaA (KAR29_07470).
- D-Fructose 1-phosphate <=> Glycerone phosphate. D-Fructose 1-phosphate <=> Glycerone phosphate + D-Glyceraldehyde (R02568, EC 4.1.2.13). Catalysed by fructose-bisphosphate aldolase, class II: KAR29_05170; fructose-bisphosphate aldolase, class I: KAR29_08415.
- D-Fructose 1-phosphate <=> D-Fructose 1,6-bisphosphate. ATP + D-Fructose 1-phosphate <=> ADP + D-Fructose 1,6-bisphosphate (R13203, EC 2.7.1.56). Catalysed by 1-phosphofructokinase: KAR29_07840.
- beta-D-Glucose <=> beta-D-Glucose 6-phosphate. ATP + beta-D-Glucose <=> ADP + beta-D-Glucose 6-phosphate (R01600, EC 2.7.1.2). Catalysed by glucokinase: KAR29_00075.
- alpha-D-Glucose 6-phosphate <=> alpha-D-Glucose. Protein N(pi)-phospho-L-histidine + D-Glucose <=> Protein histidine + alpha-D-Glucose 6-phosphate (R02738, EC 2.7.1.199). Catalysed by sugar PTS system EIIA component: KAR29_13835.
- CTP <=> CMP. CTP + H2O <=> CMP + Diphosphate (R00515, EC 3.6.1.9, 3.6.1.-). Catalysed by nucleoside triphosphate diphosphatase: mazG; nucleoside triphosphate pyrophosphatase: maf (KAR29_05145).
- CMP <=> Cytidine. CMP + H2O <=> Cytidine + Orthophosphate (R00511, EC 3.1.3.5). Catalysed by 5'/3'-nucleotidase: surE; 5'-nucleotidase / UDP-sugar diphosphatase: KAR29_03910.
- Cytidine <=> Uridine. Cytidine + H2O <=> Uridine + Ammonia (R01878, EC 3.5.4.5). Catalysed by cytidine deaminase: KAR29_07670.
- Uridine <=> Uracil. Uridine + H2O <=> Uracil + D-Ribose (R01080, EC 3.2.2.8). Catalysed by ribosylpyrimidine nucleosidase: KAR29_00860.
- Uracil <=> Cytosine. Cytosine + H2O <=> Uracil + Ammonia (R00974, EC 3.5.4.1). Catalysed by cytosine/creatinine deaminase: codA (KAR29_06350).
- Cytidine <=> Cytosine. Cytidine + H2O <=> Cytosine + D-Ribose (R02137, EC 3.2.2.8). Catalysed by ribosylpyrimidine nucleosidase: KAR29_00860.
- Cytidine <=> Cytosine. Cytidine + Orthophosphate <=> Cytosine + alpha-D-Ribose 1-phosphate (R02296, EC 2.4.2.2). Catalysed by pyrimidine-nucleoside phosphorylase: KAR29_07405; purine/pyrimidine-nucleoside phosphorylase: KAR29_10495.
- CMP <=> Cytidine. ATP + Cytidine <=> ADP + CMP (R00513, EC 2.7.1.48). Catalysed by uridine kinase: KAR29_05960.
- CMP <=> Cytidine. UTP + Cytidine <=> UDP + CMP (R00516). Catalysed by uridine kinase: KAR29_05960.
- CMP <=> Cytidine. GTP + Cytidine <=> GDP + CMP (R00517, EC 2.7.1.48). Catalysed by uridine kinase: KAR29_05960.
- CMP <=> Cytidine. dATP + Cytidine <=> dADP + CMP (R01548). Catalysed by uridine kinase: KAR29_05960.
- CMP <=> Cytidine. dGTP + Cytidine <=> dGDP + CMP (R02091). Catalysed by uridine kinase: KAR29_05960.
- CMP <=> Cytidine. dCTP + Cytidine <=> dCDP + CMP (R02371). Catalysed by uridine kinase: KAR29_05960.
- CMP <=> Cytidine. dUTP + Cytidine <=> dUDP + CMP (R02372). Catalysed by uridine kinase: KAR29_05960.
- CDP <=> CMP. ATP + CMP <=> ADP + CDP (R00512, EC 2.7.4.25). Catalysed by CMP/dCMP kinase: KAR29_03235.
- dUDP <=> dUMP. ATP + dUMP <=> ADP + dUDP (R02098, EC 2.7.4.9). Catalysed by dTMP kinase: tmk.
- dUMP <=> dCMP. dCMP + H2O <=> dUMP + Ammonia (R01663, EC 3.5.4.12). Catalysed by dCMP deaminase: KAR29_02450.
- dUTP <=> UTP. UTP + Formate <=> dUTP + CO2 + H2O (R11635, EC 1.1.98.6). Catalysed by ribonucleoside-triphosphate reductase (formate): KAR29_01725.
- CTP <=> dCTP. CTP + Formate <=> dCTP + CO2 + H2O (R11636, EC 1.1.98.6). Catalysed by ribonucleoside-triphosphate reductase (formate): KAR29_01725.
- L-Lysine <=> (3S)-3,6-Diaminohexanoate (R00461, EC 5.4.3.2). Catalysed by lysine 2,3-aminomutase: ablA (KAR29_11730).
- Glutaconyl-1-CoA <=> Crotonoyl-CoA. Glutaconyl-1-CoA <=> Crotonoyl-CoA + CO2 (R03028, EC 1.3.8.6, 7.2.4.5). Catalysed by carboxybiotin decarboxylase: KAR29_02205, KAR29_05470, KAR29_07025.
- L-Serine <=> D-Serine (R00589, EC 5.1.1.10). Catalysed by amino-acid racemase: KAR29_05360.
- L-Serine <=> Dehydroalanine. L-Serine <=> Dehydroalanine + H2O (R00590, EC 4.3.1.17). Catalysed by L-serine dehydratase: sdaAB, sdaAA, KAR29_12340; L-serine/L-threonine ammonia-lyase: KAR29_10765.
- Chitobiose <=> N-Acetyl-D-glucosamine. Chitobiose + H2O <=> 2 N-Acetyl-D-glucosamine (R00022, EC 3.2.1.52). Catalysed by beta-N-acetylhexosaminidase: KAR29_00720.
- Hydroxyproline <=> L-1-Pyrroline-3-hydroxy-5-carboxylate. Hydroxyproline + NAD+ <=> L-1-Pyrroline-3-hydroxy-5-carboxylate + NADH + H+ (R03291, EC 1.5.1.2). Catalysed by pyrroline-5-carboxylate reductase: proC.
- Hydroxyproline <=> L-1-Pyrroline-3-hydroxy-5-carboxylate. Hydroxyproline + NADP+ <=> L-1-Pyrroline-3-hydroxy-5-carboxylate + NADPH + H+ (R03293, EC 1.5.1.2). Catalysed by pyrroline-5-carboxylate reductase: proC.
- Hydroxyproline <=> (S)-1-Pyrroline-5-carboxylate. Hydroxyproline <=> (S)-1-Pyrroline-5-carboxylate + H2O (R11819, EC 4.2.1.172). Catalysed by trans-4-hydroxy-L-proline dehydratase: KAR29_12355.
- L-Proline <=> D-Proline (R01255, EC 5.1.1.4). Catalysed by proline racemase: KAR29_01045, KAR29_10520.
- alpha-D-Ribose 1-phosphate <=> D-Ribose 5-phosphate (R01057, EC 5.4.2.2). Catalysed by phosphomannomutase / phosphoglucomutase: KAR29_11630.
- UMP <=> UTP. UTP + H2O <=> UMP + Diphosphate (R00662, EC 3.6.1.9, 3.6.1.-). Catalysed by nucleoside triphosphate diphosphatase: mazG; nucleoside triphosphate pyrophosphatase: maf.
- UMP <=> Uridine. UMP + H2O <=> Uridine + Orthophosphate (R00963, EC 3.1.3.5). Catalysed by 5'/3'-nucleotidase: surE; 5'-nucleotidase / UDP-sugar diphosphatase: KAR29_03910.
- UMP <=> Uracil. UMP + Diphosphate <=> Uracil + 5-Phospho-alpha-D-ribose 1-diphosphate (R00966, EC 2.4.2.9). Catalysed by uracil phosphoribosyltransferase: upp (KAR29_07020); pyrimidine operon attenuation protein / uracil phosphoribosyltransferase: pyrR (KAR29_03085).
- UMP <=> Uridine. UTP + Uridine <=> UDP + UMP (R00967). Catalysed by uridine kinase: KAR29_05960.
- UMP <=> Uridine. GTP + Uridine <=> GDP + UMP (R00968, EC 2.7.1.48). Catalysed by uridine kinase: KAR29_05960.
- UMP <=> Uridine. ITP + Uridine <=> IDP + UMP (R00970). Catalysed by uridine kinase: KAR29_05960.
- UMP <=> Uridine. dGTP + Uridine <=> dGDP + UMP (R01880). Catalysed by uridine kinase: KAR29_05960.
- UMP <=> Uridine. dTTP + Uridine <=> dTDP + UMP (R02097). Catalysed by uridine kinase: KAR29_05960.
- UMP <=> Uridine. dCTP + Uridine <=> dCDP + UMP (R02327). Catalysed by uridine kinase: KAR29_05960.
- UMP <=> Uridine. dUTP + Uridine <=> dUDP + UMP (R02332). Catalysed by uridine kinase: KAR29_05960.
- Thiamin diphosphate <=> Thiamin monophosphate. Thiamin diphosphate + H2O <=> Thiamin monophosphate + Orthophosphate (R00615, EC 3.6.1.15, 3.6.1.-). Catalysed by nucleoside-triphosphatase: KAR29_10315; ribosome biogenesis GTPase / thiamine phosphate phosphatase: rsgA.
- Thiamin diphosphate <=> Thiamin triphosphate. Thiamin diphosphate + ADP <=> Thiamin triphosphate + AMP (R11319, EC 2.7.4.3). Catalysed by adenylate kinase: KAR29_09020.
